Alanine and Aspartate Metabolism in Oligella urethralis
Subsystem of Oligella urethralis UMB0345 21837 8 92 1 (ModelSEED/AGORA2_models), a genome-scale metabolic model of Oligella urethralis. It holds 7 reactions and 7 genes.
The model file names no subsystems; reactions are grouped by the subsystem or pathway that their identifiers have in BiGG, VMH, KEGG or MetaCyc, so a group may be only a fragment of its pathway.

- L-alanine <-> D-alanine in the cytoplasm. Alanine Racemase (EC 5.1.1.1), encoded by CJ230_RS06905.
- 2 D-alanine + ATP -> ADP + D-Alanyl-D-alanine + proton + hydrogenphosphate in the cytoplasm. D-alanine--D-alanine ligase (EC 6.3.2.4), no gene assigned.
- D-alanine + Flavin adenine dinucleotide oxidized + Water -> Flavin adenine dinucleotide reduced + Ammonium + Pyruvate in the cytoplasm. D-Amino acid dehydrogenase (EC 1.4.99.1), encoded by CJ230_RS02405 or CJ230_RS01250.
- 2-Oxoglutarate + L-alanine <-> L-glutamate + Pyruvate in the cytoplasm. L-Alanine Transaminase (EC 2.6.1.2), no gene assigned.
- 2-Oxoglutarate + L-aspartate <-> L-glutamate + Oxaloacetate in the cytoplasm. Aspartate Transaminase (EC 2.6.1.1), encoded by CJ230_RS08575.
- L-asparagine + Water -> L-aspartate + Ammonium in the cytoplasm. L-Asparagine Amidohydrolase / Cyanoamino Acid Metabolism / Nitrogen Metabolism Ec:3.5.1.1 Ec:3.5.1.38, encoded by CJ230_RS00675 or CJ230_RS11870.
- L-aspartate -> Fumarate + Ammonium in the cytoplasm. L-aspartase (EC 4.3.1.1), encoded by CJ230_RS00420.

Genes: CJ230_RS06905, CJ230_RS00420, CJ230_RS08575, CJ230_RS02405, CJ230_RS01250, CJ230_RS00675, CJ230_RS11870